One subsystem of AGORA2 Bacillus cereus BMG1 7, a genome-scale metabolic model of Bacillus cereus BMG1 7, version 2.01: 20 reactions and 13 genes.

1. 8-amino-7-oxononanoate synthase, EC 2.3.1.47
   L-alanine + H+ + Pimeloyl-CoA <=> 8-Amino-7-oxononanoate + CO2 + CoA  (cytosol)

2. adenosylmethionine-8-amino-7-oxononanoate transaminase, EC 2.6.1.62
   8-Amino-7-oxononanoate + S-Adenosyl-L-methionine <=> S-Adenosyl-4-methylthio-2-oxobutanoate + 7,8-Diaminononanoate  (cytosol)
   Genes: 1053196.3.1109.peg

3. dethiobiotin synthase, EC 6.3.3.3
   ATP + CO2 + 7,8-Diaminononanoate => ADP + Dethiobiotin + 3 H+ + phosphate  (cytosol)
   Genes: 1053196.3.1110.peg

4. Biotin synthase, EC 2.8.1.6
   S-Adenosyl-L-methionine + Dethiobiotin + Sulfur => Biotin + 5-Deoxyadenosine + H+ + L-methionine  (cytosol)
   Genes: 1053196.3.1114.peg

5. Biotin-amide amidohydrolase
   Biotin amide + H2O <=> Biotin + Ammonium  (cytosol)
   Genes: IES_RS29380 or IES_RS32495 or WP_001071197.1 or WP_000436691.1

6. Biotin-[Acetyl Coenzyme A-Carboxylase] Ligase, EC 6.2.1.11, 6.3.4.10, 6.3.4.11, 6.3.4.15, 6.3.4.9
   ATP + Biotin + H+ => Biotinyl-5-AMP + Diphosphate  (cytosol)
   Genes: WP_000486742.1

7. biotin-[acetyl-CoA-carboxylase] ligase, irreversible, EC 6.2.1.11, 6.3.4.9, 6.3.4.10, 6.3.4.11, 6.3.4.15
   Biotinyl-5-AMP + Diphosphate => ATP + Biotin + H+  (cytosol)
   Genes: WP_000486742.1

8. Holocarboxylase Synthestase (Biotin Protein Ligase)
   Apocarboxylase (Lys residue) + Biotinyl-5-AMP => AMP + Holocarboxylase (biotin covalent bound to Lys residue of apoC) + H+  (cytosol)
   Genes: WP_000486742.1

9. biotin-carboxyl-carrier-protein:carbon-dioxide ligase (ADP-forming)
   Holocarboxylase (biotin covalent bound to Lys residue of apoC) + ATP + Bicarbonate => ADP + Carboxybiotin-carboxyl-carrier protein + H+ + phosphate  (cytosol)
   Genes: (unknown gene and IES_RS18010 and IES_RS05275 and IES_RS05280) or WP_000196770.1

10. Biotinidase (Biotin), EC 3.5.1.12
   Biocytin + H2O => Biotin + L-lysine  (cytosol)
   Genes: IES_RS32495 or WP_001071197.1 or WP_000436691.1 or IES_RS29380

11. Malonyl-CoA methyltransferase BioC, EC 2.1.1.197
   S-Adenosyl-L-methionine + Malonyl-CoA => S-Adenosyl-L-homocysteine + Malonyl-CoA methyl ester  (cytosol)

12. Malonyl-CoA condensation catalyzed by FabH
   H+ + Malonyl-[acyl-carrier protein] + Malonyl-CoA methyl ester => 3-ketoglutaryl-ACP methyl ester + CO2 + CoA  (cytosol)

13. 3-ketoacyl-ACP-reductase (FabG)
   3-ketoglutaryl-ACP methyl ester + H+ + NADPH => 3-hydroxyglutaryl-ACP methyl ester + NADP+  (cytosol)

14. 3-hydroxyacyl-ACP-dehydratase (FabZ)
   3-hydroxyglutaryl-ACP methyl ester => Enoylglutaryl-ACP methyl ester + H2O  (cytosol)

15. Enoyl-ACP-reductase (FabI)
   Enoylglutaryl-ACP methyl ester + H+ + NADPH => Glutaryl-ACP methyl ester + NADP+  (cytosol)

16. Glutaryl-ACP condensation catalyzed by FabB or FabF
   Glutaryl-ACP methyl ester + H+ + Malonyl-[acyl-carrier protein] => 3-ketopimeloyl-ACP methyl ester + acyl carrier protein + CO2  (cytosol)

17. 3-ketoacyl-ACP-reductase (FabG)
   3-ketopimeloyl-ACP methyl ester + H+ + NADPH => 3-hydroxypimeloyl-ACP methyl ester + NADP+  (cytosol)

18. 3-hydroxyacyl-ACP-dehydratase (FabZ)
   3-hydroxypimeloyl-ACP methyl ester => Enoylpimeloyl-ACP methyl ester + H2O  (cytosol)

19. Enoyl-ACP-reductase (FabI)
   Enoylpimeloyl-ACP methyl ester + H+ + NADPH => NADP+ + Pimeloyl-ACP methyl ester  (cytosol)

20. Cleavage of ester from pimeloyl-ACP methyl ester (BioH), EC 3.1.1.85
   H2O + Pimeloyl-ACP methyl ester => H+ + methanol + Pimeloyl-ACP  (cytosol)
   Genes: 1053196.3.1112_4.peg

Subsystem: Biotin metabolism